Pathway: Starch and sucrose metabolism - Burkholderia thailandensis 2002721723
KEGG pathway btq00500
Organism: Burkholderia thailandensis 2002721723 (Prokaryotes > Bacteria > Betaproteobacteria > Burkholderia)
The steps and any description are KEGG's general ones. This genome's genes are matched to them by orthology.
Class: Metabolism > Carbohydrate metabolism

Glycogen biosynthesis, glucose-1P => glycogen/starch (module M00854, complete in this genome):
Step 1: D-Glucose 1-phosphate => UDP-glucose. UTP + D-Glucose 1-phosphate <=> Diphosphate + UDP-glucose (R00289, EC 2.7.7.9). Catalysed by UTP--glucose-1-phosphate uridylyltransferase: galU (BTQ_1390), galU (BTQ_2571), galU (BTQ_3989).
Step 2: UDP-glucose => Amylose. UDP-glucose + Amylose <=> UDP + Amylose (R00292, EC 2.4.1.11). Catalysed by glycogen synthase: BTQ_3846.
Step 3: From the substrate of step 1: D-Glucose 1-phosphate => ADP-glucose. Reaction R00948. No gene is listed for this step.
Step 4: ADP-glucose => Amylose. ADP-glucose + Amylose <=> ADP + Amylose (R02421, EC 2.4.1.21). Catalysed by starch synthase: glgA (BTQ_4228).
Step 5: Amylose <=> Starch (R02110, EC 2.4.1.18). Catalysed by 1,4-alpha-glucan branching enzyme: glgB (BTQ_4227).

Glycogen degradation, glycogen => glucose-6P (module M00855, partly present):
Step 1: Starch => D-Glucose 1-phosphate. Starch + Orthophosphate <=> Amylose + D-Glucose 1-phosphate (R02111, EC 2.4.1.1). Catalysed by glycogen phosphorylase: glgP (BTQ_4229); glycogen debranching enzyme: glgX (BTQ_4226).
Step 2: D-Glucose 1-phosphate <=> D-Glucose 6-phosphate (R08639, EC 5.4.2.2). Catalysed by phosphomannomutase / phosphoglucomutase: BTQ_2433.

Further reactions:
D-Glucose 1-phosphate => CDP-glucose. CTP + D-Glucose 1-phosphate <=> Diphosphate + CDP-glucose (R00956, EC 2.7.7.33). Catalysed by glucose-1-phosphate cytidylyltransferase: rfbF (BTQ_5265).
D-Glucose => D-Glucose 6-phosphate. ATP + D-Glucose <=> ADP + D-Glucose 6-phosphate (R00299, EC 2.7.1.2). Catalysed by glucokinase: glk (BTQ_2372).
alpha,alpha-Trehalose => D-Glucose. alpha,alpha-Trehalose + H2O <=> 2 D-Glucose (R00010, EC 3.2.1.28). Catalysed by alpha,alpha-trehalase: BTQ_5040.
D-Glucose 6-phosphate <=> D-Fructose 6-phosphate (R00771, EC 5.3.1.9). Catalysed by glucose-6-phosphate isomerase: BTQ_1783.
UDP-glucose + D-Glucose 6-phosphate => alpha,alpha'-Trehalose 6-phosphate. UDP-glucose + alpha-D-Glucose 6-phosphate <=> UDP + alpha,alpha'-Trehalose 6-phosphate (R02737, EC 2.4.1.15). Catalysed by trehalose 6-phosphate synthase: otsA (BTQ_2166), otsA (BTQ_918).
alpha,alpha'-Trehalose 6-phosphate => alpha,alpha-Trehalose. alpha,alpha'-Trehalose 6-phosphate + H2O <=> alpha,alpha-Trehalose + Orthophosphate (R02778, EC 3.1.3.12). Catalysed by trehalose 6-phosphate phosphatase: otsB (BTQ_2167).
Cellobiose => D-Glucose. Cellobiose + H2O <=> 2 D-Glucose (R00306, EC 3.2.1.21). Catalysed by beta-glucosidase: BTQ_4012.
Cellodextrin => Cellobiose + D-Glucose. Cellodextrin + (n-2) H2O <=> (n-2) D-Glucose + Cellobiose (R02887, EC 3.2.1.21). Catalysed by beta-glucosidase: BTQ_4012.
Starch => D-Glucose. Starch + H2O <=> D-Glucose + Starch (R01790, EC 3.2.1.3). Catalysed by glucoamylase: cga (BTQ_3507).
Dextrin => D-Glucose. Dextrin + H2O <=> D-Glucose + Dextrin (R01791, EC 3.2.1.3). Catalysed by glucoamylase: cga.
D-Fructose => D-Fructose 6-phosphate. ATP + D-Fructose <=> ADP + D-Fructose 6-phosphate (R00760, EC 2.7.1.4). Catalysed by fructokinase: BTQ_321, BTQ_711.
Sucrose => Levan + D-Glucose. D-Glucose + Levan <=> Sucrose + Levan (R05140, EC 2.4.1.10). Catalysed by levansucrase: lsdA (BTQ_5156).
UDP-glucose => Cellulose. UDP-glucose + Cellulose <=> UDP + Cellulose (R02889, EC 2.4.1.12). Catalysed by cellulose synthase (UDP-forming): bcsA (BTQ_4082).
beta-D-Glucoside => D-Glucose. beta-D-Glucoside + H2O <=> D-Glucose + ROH (R03527, EC 3.2.1.21). Catalysed by beta-glucosidase: BTQ_4012.

Modules complete in this genome:
Glycogen biosynthesis, glucose-1P => glycogen/starch (M00854)
